Clostridium acetobutylicum ATCC 824 (jmcamza/biotech-strains-gems): Cysteine Metabolism
Organism: Clostridium acetobutylicum ATCC 824
11 reactions and 14 genes.
The model file names no subsystems; reactions are grouped by the subsystem or pathway that their identifiers have in BiGG, VMH, KEGG or MetaCyc, so a group may be only a fragment of its pathway.

- Cys-Gly + H2O => L-Cysteine + Glycine in the cytosol. Alanyl aminopeptidase (cys-gly) (EC 3.4.13.18), encoded by NP_348851.1.
- L-Cysteine + H2O => Hydrogen sulfide + Ammonium + Pyruvate in the cytosol. Cysteine Desulfhydrase (EC 4.4.1.8), encoded by NP_347566.1.
- O-Acetyl-L-serine + Hydrogen sulfide => Acetate + L-Cysteine + H+ in the cytosol. Cysteine synthase (EC 2.5.1.65), encoded by NP_347567.1 or NP_348852.1.
- L-Cysteine => L-Alanine + Sulfur in the cytosol. Cysteine desulfurase, encoded by NP_348851.1.
- ATP + GTP + H2O + Sulfate => Adenosine 5'-phosphosulfate + GDP + Phosphate + Diphosphate in the cytosol. Sulfate adenyltransferase (EC 2.7.7.4), encoded by YP_008920788.1 or (NP_346754.1 and NP_347267.1) or (NP_346754.1 and NP_347909.1).
- Adenosine 5'-phosphosulfate + ATP => ADP + H+ + 3'-Phosphoadenylyl sulfate in the cytosol. Adenylyl-sulfate kinase (EC 2.7.1.25), encoded by NP_346748.1 or NP_349583.1 or NP_349640.1.
- 3'-Phosphoadenylyl sulfate + Reduced thioredoxin => 2 H+ + Adenosine 3',5'-bisphosphate + Sulfite + Oxidized thioredoxin in the cytosol. Phosphoadenylyl-sulfate reductase (thioredoxin) (EC 1.8.4.8), encoded by NP_347832.1.
- H2O + Adenosine 3',5'-bisphosphate => AMP + Phosphate in the cytosol. 3',5'-bisphosphate nucleotidase (EC 3.1.3.7), no gene assigned.
- Acetyl-CoA + L-Serine <=> O-Acetyl-L-serine + CoA in the cytosol. Serine O-acetyltransferase (EC 2.3.1.30), encoded by NP_347324.1.
- O-Acetyl-L-serine + Thiosulfate => Acetate + S-Sulfo-L-cysteine in the cytosol. O-acetyl-L-serine sulfhydrylase (EC 2.5.1.47), encoded by NP_348777.1.
- 2 Reduced glutathione + S-Sulfo-L-cysteine => L-Cysteine + Oxidized glutathione + H+ + Sulfite in the cytosol. S-sulfo-L-cysteine sulfite lyase, no gene assigned.